SRR9275428.asm1 (Gibbons-Lab/2021_microbiome_course_data): Reactions with no subsystem
Organism: an organism or community that the file does not name
46 reactions and 28 genes.

reaction | equation | compartment | EC | gene rule | PMID
AALDH: Aryl alcohol dehydrogenase | NADH + Phenylacetaldehyde <=> NAD+ + Phenylethyl alcohol | cytosol | - | - | -
AHMMPS2: Phosphomethylpyrimidine synthase | 5-amino-1-(5-phospho-D-ribosyl)imidazole + S-Adenosyl-L-methionine => 4-Amino-2-methyl-5-phosphomethylpyrimidine + Carbon monoxide + 5'-Deoxyadenosine + Formate + H+ + L-Methionine | cytosol | - | k141_13_14 | -
AHMMPDPT: 4-amino-5-hydroxymethyl-2-methylpyrimidine 5-phosphotransferase (ATP) | 4-Amino-2-methyl-5-phosphomethylpyrimidine + ATP => 2-Methyl-4-amino-5-hydroxymethylpyrimidine diphosphate + ADP + H+ | cytosol | - | - | -
Growth: Biomass reaction | 0.000223 10-Formyltetrahydrofolate + 0.513689 L-Alanine + 0.000223 S-Adenosyl-L-methionine + 0.295792 L-Arginine + 0.241055 L-Asparagine + 0.241055 L-Aspartate + 54.1248 ATP + 0.005205 Calcium + 0.005205 Chloride + 0.000576 CoA + 0.0001 Co2+ + 0.133508 CTP + 0.000709 Copper + 0.09158 L-Cysteine + 0.026166 DATP + 0.027017 DCTP + 0.027017 DGTP + 0.026166 DTTP + 0.000223 FAD + 0.006715 Fe2+ + 0.007808 Iron (Fe3+) + 0.26316 L-Glutamine + 0.26316 L-Glutamate + 0.612638 Glycine + 0.215096 GTP + 48.6015 H2O + 0.094738 L-Histidine + 0.290529 L-Isoleucine + 0.195193 Potassium + 0.450531 L-Leucine + 0.343161 L-Lysine + 0.153686 L-Methionine + 0.008675 Magnesium + 0.000223 5,10-Methylenetetrahydrofolate + 0.000691 Manganese + 0.0001 Menaquinol 8 + 0.001831 NAD+ + 0.000447 NADP+ + 0.185265 L-Phenylalanine + 0.221055 L-Proline + 0.000223 Pyridoxal 5'-phosphate + 0.000223 Riboflavin C17H20N4O6 + 0.215792 L-Serine + 0.004338 Sulfate + 0.000223 5,6,7,8-Tetrahydrofolate + 0.000223 Thiamine diphosphate + 0.253687 L-Threonine + 0.056843 L-Tryptophan + 0.137896 L-Tyrosine + 0.1 Undecaprenyl-diphospho-N-acetylmuramoyl-(N-acetylglucosamine)-L-ala-D-glu-meso-2,6-diaminopimeloyl-D-ala-D-ala + 0.144104 UTP + 0.423162 L-Valine + 0.000341 Zinc => 53.95 ADP + 53.95 H+ + 53.9457 Phosphate + 0.773903 Diphosphate | cytosol | - | - | -
AIRCra: Phosphoribosylaminoimidazole carboxylase | 5-amino-1-(5-phospho-D-ribosyl)imidazole + ATP + CO2 + H2O => 5-Carboxyamino-1-(5-phospho-D-ribosyl)imidazole + ADP + 2 H+ + Phosphate | cytosol | - | k141_36_170 | -
AIRCrb: Phosphoribosylaminoimidazole carboxymutase | 5-Carboxyamino-1-(5-phospho-D-ribosyl)imidazole => 5-amino-1-(5-phospho-D-ribosyl)imidazole-4-carboxylate | cytosol | - | k141_36_171 | -
ANSN: Anthranilate synthase (NH3) | Chorismate + Ammonia => Anthranilate + H2O + Pyruvate | cytosol | - | k141_1_37 and k141_23_53 | -
ACLSa_1: Pyruvate acetaldehydetransferase (decarboxylating) | 2 H+ + Pyruvate + Thiamine diphosphate => 2-(alpha-Hydroxyethyl)thiamine diphosphate + CO2 | cytosol | - | k141_24_12 and k141_24_13 | -
ACHBS2: 2-aceto-2-hydroxybutanoate synthase | 2-(alpha-Hydroxyethyl)thiamine diphosphate + 2-Oxobutanoate => (S)-2-Aceto-2-hydroxybutanoate + H+ + Thiamine diphosphate | cytosol | - | k141_24_12 and k141_24_13 | -
PDC | 2-(alpha-Hydroxyethyl)thiamine diphosphate <=> Acetaldehyde + Thiamine diphosphate | cytosol | - | - | -
ACLSb_1: Acetolactate synthase | 2-(alpha-Hydroxyethyl)thiamine diphosphate + Pyruvate => (S)-2-Acetolactate + H+ + Thiamine diphosphate | cytosol | - | k141_24_12 and k141_24_13 | -
ASNN_1: L-asparaginase | L-Asparagine + H2O => L-Aspartate + H+ + Ammonia | cytosol | - | k141_36_183 | -
ASPO5_2: L-aspartate oxidase (deaminating; oxaloacetate) | L-Aspartate + H2O + O2 => Hydrogen peroxide + H+ + Ammonia + Oxaloacetate | cytosol | - | k141_32_66 | -
CRTNh: Creatinine amidohydrolase | Creatinine + H2O => Creatine cytosol | cytosol | 3.5.2.10 | k141_26_46 | -
CTPS1_2: CTP synthase (NH3) | ATP + Ammonia + UTP => ADP + CTP + H+ + Phosphate | cytosol | - | k141_60_61 | -
CYSLY3: Cysteine lyase (nadph) | L-Cysteine + H+ + NADPH => L-Alanine + Hydrogen sulfide + NADP+ | cytosol | - | k141_60_66 | -
DCMPDA_1: DCMP deaminase | DCMP + H2O => DUMP + Ammonia | cytosol | - | - | -
FGFT | N2-Formyl-N1-(5-phospho-D-ribosyl)glycinamide + 2 H+ + 5,6,7,8-Tetrahydrofolate => N1-(5-Phospho-D-ribosyl)glycinamide + H2O + 5,10-Methenyltetrahydrofolate | cytosol | - | k141_36_145 | -
FLDR: Flavodoxin reductase (NADPH) | Flavodoxin (oxidized) - obsolete + H+ + NADPH => Flavodoxin (reduced) - obsolete + NADP+ | cytosol | 1.19.1.1 | - | -
GALM: Aldose 1 epimerase | D-Galactose <=> Alpha D galactose | cytosol | - | - | -
GALK2: Galactokinase | Alpha D galactose + ATP => ADP + Alpha-D-Galactose 1-phosphate + H+ | cytosol | - | k141_38_41 | -
GLNS_1: Glutamine synthetase | ATP + L-Glutamate + Ammonia => ADP + L-Glutamine + Phosphate | cytosol | - | k141_36_118 | -
GLUTRS_2: Glutamyl tRNA synthetase | ATP + L-Glutamate + TRNA (Glu) => AMP + L-Glutamyl-tRNA(Glu) + Diphosphate | cytosol | - | k141_20_4 | -
GOX: Glycine oxidase | Glycine + H2O + O2 => Glyoxylate + Hydrogen peroxide + H+ + Ammonia | cytosol | - | k141_36_97 | -
GRXR: Glutaredoxin reductase | Glutaredoxin (oxidized) + 2 Reduced glutathione => Glutaredoxin (reduced) + Oxidized glutathione | cytosol | 1.8.4.2 | - | -
H2CO3D2: Carboxylic acid dissociation | H+ + Bicarbonate <=> Carbonic acid | cytosol | - | none (spontaneous) | -
HISTDa_1: Histidinol dehydrogenase | L-Histidinol + NAD+ => 2 H+ + L-Histidinal + NADH | cytosol | - | k141_32_157 | -
HISTDb_1: Histidinal dehydrogenase | H2O + L-Histidinal + NAD+ => H+ + L-Histidine + NADH | cytosol | - | k141_32_157 | -
MECDPDH3_syn: 2C-methyl-D-erythritol 2,4 cyclodiphosphate dehydratase (FRDX) | 2-C-methyl-D-erythritol 2,4-cyclodiphosphate + 2 Reduced ferredoxin + H+ => 2 Oxidized ferredoxin + 1-hydroxy-2-methyl-2-(E)-butenyl 4-diphosphate + H2O | cytosol | - | k141_13_31 | -
NADHPO: NADH peroxidase | Hydrogen peroxide + H+ + NADH => 2 H2O + NAD+ | cytosol | 1.11.1.1 | k141_1_68 or k141_41_26 or (k141_1_67 and k141_1_68) | -
NOX: NADH oxidase | H+ + NADH + O2 => Hydrogen peroxide + NAD+ | cytosol | 1.6.3.1, 1.6.3.3 | k141_41_26 | -
PREN: Prenyl transferase | Farnesyl diphosphate + 4 Isopentenyl diphosphate => All-trans-Heptaprenyl diphosphate + 4 Diphosphate | cytosol | - | k141_32_15 | -
THRD_L_1: L-threonine deaminase | L-Threonine => 2-Oxobutanoate + H+ + Ammonia | cytosol | - | k141_9_2 | -
TRPS3_1: Tryptophan synthase | C'-(3-Indolyl)-glycerol 3-phosphate => Glyceraldehyde 3-phosphate + Indole | cytosol | - | k141_59_78 and k141_59_79 | -
TRPS2_1: Tryptophan synthase | Indole + L-Serine <=> H2O + L-Tryptophan | cytosol | - | k141_59_78 and k141_59_79 | -
araphe3: Aromatic amino acid aminotransferase phenylalanine | Indolepyruvate + L-Phenylalanine <=> Phenylpyruvate + L-Tryptophan | cytosol | - | k141_1_80 | -
araphe1: Aromatic amino acid aminotransferase phenylalanine | 4-Methyl-2-oxopentanoate + L-Phenylalanine <=> L-Leucine + Phenylpyruvate | cytosol | - | k141_1_80 | -
aratry1: Aromatic amino acid aminotransferase tryptophan | 4-Methyl-2-oxopentanoate + L-Tryptophan <=> Indolepyruvate + L-Leucine | cytosol | - | k141_1_80 | -
aratry2: Aromatic amino acid aminotransferase tryptophan | (S)-3-Methyl-2-oxopentanoate + L-Tryptophan <=> L-Isoleucine + Indolepyruvate | cytosol | - | k141_1_80 | -
araphe2: Aromatic amino acid aminotransferase phenylalanine | (S)-3-Methyl-2-oxopentanoate + L-Phenylalanine <=> L-Isoleucine + Phenylpyruvate | cytosol | - | k141_1_80 | -
aratyr2: Aromatic amino acid aminotransferase tyrosine | (S)-3-Methyl-2-oxopentanoate + L-Tyrosine <=> 3-(4-Hydroxyphenyl)pyruvate + L-Isoleucine | cytosol | - | k141_1_80 | -
aratyr1: Aromatic amino acid aminotransferase tyrosine | 4-Methyl-2-oxopentanoate + L-Tyrosine <=> 3-(4-Hydroxyphenyl)pyruvate + L-Leucine | cytosol | - | k141_1_80 | -
aratyr3: Aromatic amino acid aminotransferase tyrosine | Phenylpyruvate + L-Tyrosine <=> 3-(4-Hydroxyphenyl)pyruvate + L-Phenylalanine | cytosol | - | k141_1_80 | -
aratyr4: Aromatic amino acid aminotransferase tyrosine | Indolepyruvate + L-Tyrosine <=> 3-(4-Hydroxyphenyl)pyruvate + L-Tryptophan | cytosol | - | k141_1_80 | -
PHEOR: L-phenylalanine oxidoreductase (decarboxylating) | O2 + L-Phenylalanine => CO2 + H2O + 2 Phenylacetamide | cytosol | - | - | -
AMID2_1: Amidase | H2O + 2 Phenylacetamide => H+ + Ammonia + Phenylacetic acid | cytosol | - | k141_19_18 | -